A KEGG organism pathway
Organism: Gallibacterium salpingitidis (Prokaryotes > Bacteria > other Gammaproteobacteria > Gallibacterium) (part 1 of 2)
Genes are placed on KEGG's reference pathway by orthology. The organism may not use every step.

Reaction sequence 1
Step 1: Pyruvate <=> (S)-2-Acetolactate. (S)-2-Acetolactate + CO2 <=> 2 Pyruvate (R00226, EC 2.2.1.6). Catalysed by acetolactate synthase I/II/III large subunit: ilvG (NYR30_00140), NYR30_05195; acetolactate synthase I/III small subunit: ilvN (NYR30_05200); acetolactate synthase II small subunit: ilvM (NYR30_00145).
Step 2: (S)-2-Acetolactate <=> 3-Hydroxy-3-methyl-2-oxobutanoic acid (R05071, EC 1.1.1.86). Catalysed by ketol-acid reductoisomerase: ilvC (NYR30_10655).
Step 3: 3-Hydroxy-3-methyl-2-oxobutanoic acid <=> (R)-2,3-Dihydroxy-3-methylbutanoate. (R)-2,3-Dihydroxy-3-methylbutanoate + NADP+ <=> 3-Hydroxy-3-methyl-2-oxobutanoic acid + NADPH + H+ (R04440, EC 1.1.1.86). Catalysed by ketol-acid reductoisomerase: ilvC.
- Alternative to steps 2-3: (S)-2-Acetolactate => (R)-2,3-Dihydroxy-3-methylbutanoate. (R)-2,3-Dihydroxy-3-methylbutanoate + NADP+ <=> (S)-2-Acetolactate + NADPH + H+ (R04439, EC 1.1.1.86). Catalysed by ketol-acid reductoisomerase: ilvC.
Step 4: (R)-2,3-Dihydroxy-3-methylbutanoate <=> 3-Methyl-2-oxobutanoic acid. (R)-2,3-Dihydroxy-3-methylbutanoate <=> 3-Methyl-2-oxobutanoic acid + H2O (R04441, EC 4.2.1.9). Catalysed by dihydroxy-acid dehydratase: ilvD (NYR30_00155).
Step 5: 3-Methyl-2-oxobutanoic acid <=> L-Valine. L-Valine + 2-Oxoglutarate <=> 3-Methyl-2-oxobutanoic acid + L-Glutamate (R01214, EC 2.6.1.42). Catalysed by branched-chain amino acid aminotransferase: NYR30_06545.
Step 6: New starting compound: 2-Oxobutanoate <=> (S)-2-Aceto-2-hydroxybutanoate. Pyruvate + 2-Oxobutanoate <=> (S)-2-Aceto-2-hydroxybutanoate + CO2 (R08648, EC 2.2.1.6). Catalysed by acetolactate synthase I/II/III large subunit: ilvG, NYR30_05195; acetolactate synthase I/III small subunit: ilvN; acetolactate synthase II small subunit: ilvM.
Step 7: (S)-2-Aceto-2-hydroxybutanoate <=> (R)-3-Hydroxy-3-methyl-2-oxopentanoate (R05069, EC 1.1.1.86). Catalysed by ketol-acid reductoisomerase: ilvC.
Step 8: (R)-3-Hydroxy-3-methyl-2-oxopentanoate <=> (R)-2,3-Dihydroxy-3-methylpentanoate. (R)-2,3-Dihydroxy-3-methylpentanoate + NADP+ <=> (R)-3-Hydroxy-3-methyl-2-oxopentanoate + NADPH + H+ (R05068, EC 1.1.1.86). Catalysed by ketol-acid reductoisomerase: ilvC.
Step 9: (R)-2,3-Dihydroxy-3-methylpentanoate <=> (S)-3-Methyl-2-oxopentanoic acid. (R)-2,3-Dihydroxy-3-methylpentanoate <=> (S)-3-Methyl-2-oxopentanoic acid + H2O (R05070, EC 4.2.1.9). Catalysed by dihydroxy-acid dehydratase: ilvD.
Step 10: (S)-3-Methyl-2-oxopentanoic acid <=> L-Isoleucine. L-Isoleucine + 2-Oxoglutarate <=> (S)-3-Methyl-2-oxopentanoic acid + L-Glutamate (R02199, EC 2.6.1.42). Catalysed by branched-chain amino acid aminotransferase: NYR30_06545.

Reaction sequence 2
Step 1: 5-Phospho-alpha-D-ribose 1-diphosphate <=> 1-(5-Phospho-D-ribosyl)-ATP. 1-(5-Phospho-D-ribosyl)-ATP + Diphosphate <=> ATP + 5-Phospho-alpha-D-ribose 1-diphosphate (R01071, EC 2.4.2.17). Catalysed by ATP phosphoribosyltransferase: hisG (NYR30_01885).
Step 2: 1-(5-Phospho-D-ribosyl)-ATP <=> Phosphoribosyl-AMP. 1-(5-Phospho-D-ribosyl)-ATP + H2O <=> Phosphoribosyl-AMP + Diphosphate (R04035, EC 3.6.1.31). Catalysed by phosphoribosyl-AMP cyclohydrolase / phosphoribosyl-ATP pyrophosphohydrolase: hisIE (NYR30_09185).
Step 3: Phosphoribosyl-AMP <=> 5-(5-Phospho-D-ribosylaminoformimino)-1-(5-phosphoribosyl)-imidazole-4-carboxamide. Phosphoribosyl-AMP + H2O <=> 5-(5-Phospho-D-ribosylaminoformimino)-1-(5-phosphoribosyl)-imidazole-4-carboxamide (R04037, EC 3.5.4.19). Catalysed by phosphoribosyl-AMP cyclohydrolase / phosphoribosyl-ATP pyrophosphohydrolase: hisIE.
Step 4: 5-(5-Phospho-D-ribosylaminoformimino)-1-(5-phosphoribosyl)-imidazole-4-carboxamide <=> N-(5'-Phospho-D-1'-ribulosylformimino)-5-amino-1-(5''-phospho-D-ribosyl)-4-imidazolecarboxamide (R04640, EC 5.3.1.16). Catalysed by phosphoribosylformimino-5-aminoimidazole carboxamide ribotide isomerase: hisA (NYR30_09195).
Step 5: N-(5'-Phospho-D-1'-ribulosylformimino)-5-amino-1-(5''-phospho-D-ribosyl)-4-imidazolecarboxamide <=> D-erythro-1-(Imidazol-4-yl)glycerol 3-phosphate. N-(5'-Phospho-D-1'-ribulosylformimino)-5-amino-1-(5''-phospho-D-ribosyl)-4-imidazolecarboxamide + L-Glutamine <=> D-erythro-1-(Imidazol-4-yl)glycerol 3-phosphate + 1-(5'-Phosphoribosyl)-5-amino-4-imidazolecarboxamide + L-Glutamate (R04558, EC 4.3.2.10). Catalysed by imidazole glycerol-phosphate synthase subunit HisF: hisF (NYR30_09190); imidazole glycerol-phosphate synthase subunit HisH: hisH (NYR30_09200).
Step 6: D-erythro-1-(Imidazol-4-yl)glycerol 3-phosphate <=> 3-(Imidazol-4-yl)-2-oxopropyl phosphate. D-erythro-1-(Imidazol-4-yl)glycerol 3-phosphate <=> 3-(Imidazol-4-yl)-2-oxopropyl phosphate + H2O (R03457, EC 4.2.1.19). Catalysed by imidazoleglycerol-phosphate dehydratase / histidinol-phosphatase: hisB (NYR30_09210).
Step 7: 3-(Imidazol-4-yl)-2-oxopropyl phosphate <=> L-Histidinol phosphate. L-Histidinol phosphate + 2-Oxoglutarate <=> 3-(Imidazol-4-yl)-2-oxopropyl phosphate + L-Glutamate (R03243, EC 2.6.1.9). Catalysed by histidinol-phosphate aminotransferase: hisC (NYR30_02970), hisC (NYR30_09235).
Step 8: L-Histidinol phosphate <=> L-Histidinol. L-Histidinol phosphate + H2O <=> L-Histidinol + Orthophosphate (R03013, EC 3.1.3.15). Catalysed by imidazoleglycerol-phosphate dehydratase / histidinol-phosphatase: hisB.
Step 9: L-Histidinol <=> L-Histidinal. L-Histidinol + NAD+ <=> L-Histidinal + NADH + H+ (R03012, EC 1.1.1.23). Catalysed by histidinol dehydrogenase: hisD (NYR30_01880).
Step 10: L-Histidinal <=> L-Histidine. L-Histidinal + H2O + NAD+ <=> L-Histidine + NADH + H+ (R01163, EC 1.1.1.23). Catalysed by histidinol dehydrogenase: hisD.

Reaction sequence 3
Step 1: L-Glutamate <=> L-Glutamyl-tRNA(Glu). tRNA(Glu) + L-Glutamate + ATP <=> L-Glutamyl-tRNA(Glu) + Diphosphate + AMP (R05578, EC 6.1.1.17). Catalysed by glutamyl-tRNA synthetase: gltX (NYR30_12825).
Step 2: L-Glutamyl-tRNA(Glu) <=> (S)-4-Amino-5-oxopentanoate. L-Glutamyl-tRNA(Glu) + NADPH + H+ <=> (S)-4-Amino-5-oxopentanoate + tRNA(Glu) + NADP+ (R04109, EC 1.2.1.70). Catalysed by glutamyl-tRNA reductase: hemA (NYR30_02935).
Step 3: (S)-4-Amino-5-oxopentanoate <=> 5-Aminolevulinate. 5-Aminolevulinate <=> (S)-4-Amino-5-oxopentanoate (R02272, EC 5.4.3.8). Catalysed by glutamate-1-semialdehyde 2,1-aminomutase: hemL (NYR30_08870).
Step 4: 5-Aminolevulinate <=> Porphobilinogen. 2 5-Aminolevulinate <=> Porphobilinogen + 2 H2O (R00036, EC 4.2.1.24). Catalysed by porphobilinogen synthase: hemB (NYR30_03125).
Step 5: Porphobilinogen <=> Hydroxymethylbilane. 4 Porphobilinogen + H2O <=> Hydroxymethylbilane + 4 Ammonia (R00084, EC 2.5.1.61). Catalysed by hydroxymethylbilane synthase: hemC (NYR30_04815).
Step 6: Hydroxymethylbilane <=> Uroporphyrinogen III. Hydroxymethylbilane <=> Uroporphyrinogen III + H2O (R03165, EC 4.2.1.75). Catalysed by uroporphyrinogen-III synthase: NYR30_04820.
Step 7: Uroporphyrinogen III <=> Coproporphyrinogen III. Uroporphyrinogen III <=> Coproporphyrinogen III + 4 CO2 (R03197, EC 4.1.1.37). Catalysed by uroporphyrinogen decarboxylase: hemE (NYR30_01215).
Step 8: Coproporphyrinogen III <=> Protoporphyrinogen IX. Coproporphyrinogen III + 2 S-Adenosyl-L-methionine <=> Protoporphyrinogen IX + 2 CO2 + 2 L-Methionine + 2 5'-Deoxyadenosine (R06895, EC 1.3.98.3). Catalysed by oxygen-independent coproporphyrinogen III oxidase: hemN (NYR30_07890).
Step 9: Protoporphyrinogen IX <=> Protoporphyrin. Protoporphyrinogen IX + 3 Quinone <=> Protoporphyrin + 3 Hydroquinone (R09489, EC 1.3.5.3). Catalysed by menaquinone-dependent protoporphyrinogen oxidase: hemG (NYR30_13285).
Step 10: Protoporphyrin <=> Heme. Protoporphyrin + Fe2+ <=> Heme + 2 H+ (R00310, EC 4.98.1.1). Catalysed by protoporphyrin/coproporphyrin ferrochelatase: hemH (NYR30_06070).

Reaction sequence 4
Step 1: GTP <=> 2,5-Diamino-6-(5-phospho-D-ribosylamino)pyrimidin-4(3H)-one. GTP + 4 H2O <=> Formate + 2,5-Diamino-6-(5-phospho-D-ribosylamino)pyrimidin-4(3H)-one + 2 Orthophosphate (R00425, EC 3.5.4.25). Catalysed by GTP cyclohydrolase II: ribA (NYR30_09565).
Step 2: 2,5-Diamino-6-(5-phospho-D-ribosylamino)pyrimidin-4(3H)-one <=> 5-Amino-6-(5'-phosphoribosylamino)uracil. 2,5-Diamino-6-(5-phospho-D-ribosylamino)pyrimidin-4(3H)-one + H2O <=> 5-Amino-6-(5'-phosphoribosylamino)uracil + Ammonia (R03459, EC 3.5.4.26). Catalysed by diaminohydroxyphosphoribosylaminopyrimidine deaminase / 5-amino-6-(5-phosphoribosylamino)uracil reductase: ribD (NYR30_03605).
Step 3: 5-Amino-6-(5'-phosphoribosylamino)uracil <=> 5-Amino-6-(5'-phospho-D-ribitylamino)uracil. 5-Amino-6-(5'-phospho-D-ribitylamino)uracil + NADP+ <=> 5-Amino-6-(5'-phosphoribosylamino)uracil + NADPH + H+ (R03458, EC 1.1.1.193). Catalysed by diaminohydroxyphosphoribosylaminopyrimidine deaminase / 5-amino-6-(5-phosphoribosylamino)uracil reductase: ribD.
Step 4: 5-Amino-6-(5'-phospho-D-ribitylamino)uracil <=> 5-Amino-6-(1-D-ribitylamino)uracil. 5-Amino-6-(5'-phospho-D-ribitylamino)uracil + H2O <=> 5-Amino-6-(1-D-ribitylamino)uracil + Orthophosphate (R07280, EC 3.1.3.104). Catalysed by FMN hydrolase / 5-amino-6-(5-phospho-D-ribitylamino)uracil phosphatase: NYR30_09495.
Step 5: New starting compound: D-Ribulose 5-phosphate <=> L-3,4-Dihydroxybutan-2-one 4-phosphate. D-Ribulose 5-phosphate <=> L-3,4-Dihydroxybutan-2-one 4-phosphate + Formate (R07281, EC 4.1.99.12). Catalysed by 3,4-dihydroxy 2-butanone 4-phosphate synthase: ribB (NYR30_13220).
Step 6: 5-Amino-6-(1-D-ribitylamino)uracil + L-3,4-Dihydroxybutan-2-one 4-phosphate <=> 6,7-Dimethyl-8-(D-ribityl)lumazine. 5-Amino-6-(1-D-ribitylamino)uracil + L-3,4-Dihydroxybutan-2-one 4-phosphate <=> 6,7-Dimethyl-8-(D-ribityl)lumazine + 2 H2O + Orthophosphate (R04457, EC 2.5.1.78). Catalysed by 6,7-dimethyl-8-ribityllumazine synthase: ribE (NYR30_04690).
Step 7: 6,7-Dimethyl-8-(D-ribityl)lumazine <=> Riboflavin. 2 6,7-Dimethyl-8-(D-ribityl)lumazine <=> Riboflavin + 5-Amino-6-(1-D-ribitylamino)uracil (R00066, EC 2.5.1.9). Catalysed by riboflavin synthase: NYR30_05290.
Step 8: Riboflavin <=> FMN. ATP + Riboflavin <=> ADP + FMN (R00549, EC 2.7.1.26). Catalysed by riboflavin kinase / FMN adenylyltransferase: ribF (NYR30_13305).
Step 9: FMN <=> FAD. ATP + FMN <=> Diphosphate + FAD (R00161, EC 2.7.7.2). Catalysed by riboflavin kinase / FMN adenylyltransferase: ribF.

Reaction sequence 5
Step 1: Chorismate <=> Isochorismate (R01717, EC 5.4.4.2). Catalysed by menaquinone-specific isochorismate synthase: NYR30_12715.
Step 2: Isochorismate <=> 2-Succinyl-5-enolpyruvyl-6-hydroxy-3-cyclohexene-1-carboxylate. Isochorismate + 2-Oxoglutarate <=> 2-Succinyl-5-enolpyruvyl-6-hydroxy-3-cyclohexene-1-carboxylate + CO2 (R08165, EC 2.2.1.9). Catalysed by 2-succinyl-5-enolpyruvyl-6-hydroxy-3-cyclohexene-1-carboxylate synthase: menD (NYR30_12710).
Step 3: 2-Succinyl-5-enolpyruvyl-6-hydroxy-3-cyclohexene-1-carboxylate <=> (1R,6R)-6-Hydroxy-2-succinylcyclohexa-2,4-diene-1-carboxylate. 2-Succinyl-5-enolpyruvyl-6-hydroxy-3-cyclohexene-1-carboxylate <=> (1R,6R)-6-Hydroxy-2-succinylcyclohexa-2,4-diene-1-carboxylate + Pyruvate (R08166, EC 4.2.99.20). Catalysed by 2-succinyl-6-hydroxy-2,4-cyclohexadiene-1-carboxylate synthase: menH (NYR30_09995).
Step 4: (1R,6R)-6-Hydroxy-2-succinylcyclohexa-2,4-diene-1-carboxylate <=> 2-Succinylbenzoate. 2-Succinylbenzoate + H2O <=> (1R,6R)-6-Hydroxy-2-succinylcyclohexa-2,4-diene-1-carboxylate (R04031, EC 4.2.1.113). Catalysed by o-succinylbenzoate synthase: menC (NYR30_01575).
Step 5: 2-Succinylbenzoate <=> 2-Succinylbenzoyl-CoA. ATP + 2-Succinylbenzoate + CoA <=> AMP + Diphosphate + 2-Succinylbenzoyl-CoA (R04030, EC 6.2.1.26). Catalysed by o-succinylbenzoate---CoA ligase: menE (NYR30_08675).
Step 6: 2-Succinylbenzoyl-CoA <=> 1,4-Dihydroxy-2-naphthoyl-CoA. 2-Succinylbenzoyl-CoA <=> 1,4-Dihydroxy-2-naphthoyl-CoA + H2O (R07263, EC 4.1.3.36). Catalysed by naphthoate synthase: menB (NYR30_10000).
Step 7: 1,4-Dihydroxy-2-naphthoyl-CoA <=> 1,4-Dihydroxy-2-naphthoate. 1,4-Dihydroxy-2-naphthoyl-CoA + H2O <=> 1,4-Dihydroxy-2-naphthoate + CoA (R07262, EC 3.1.2.28). Catalysed by 1,4-dihydroxy-2-naphthoyl-CoA hydrolase: NYR30_06065.
Step 8: 1,4-Dihydroxy-2-naphthoate + all-trans-Polyprenyl diphosphate <=> Demethylmenaquinol. all-trans-Polyprenyl diphosphate + 1,4-Dihydroxy-2-naphthoate <=> Demethylmenaquinol + Diphosphate + CO2 (R10757, EC 2.5.1.74). Catalysed by 1,4-dihydroxy-2-naphthoate polyprenyltransferase: NYR30_10875.
Step 9: Demethylmenaquinol <=> Menaquinol. Demethylmenaquinol + S-Adenosyl-L-methionine <=> Menaquinol + S-Adenosyl-L-homocysteine (R09736, EC 2.1.1.163). Catalysed by demethylmenaquinone methyltransferase / 2-methoxy-6-polyprenyl-1,4-benzoquinol methylase: ubiE (NYR30_03095).

Reaction sequence 6
Step 1: L-Glutamyl-tRNA(Glu) <=> (S)-4-Amino-5-oxopentanoate. Reaction R04109 (hemA), as in step 2 of reaction sequence 3.
Step 2: (S)-4-Amino-5-oxopentanoate <=> 5-Aminolevulinate. Reaction R02272 (hemL), as in step 3 of reaction sequence 3.
Step 3: 5-Aminolevulinate <=> Porphobilinogen. Reaction R00036 (hemB), as in step 4 of reaction sequence 3.
Step 4: Porphobilinogen <=> Hydroxymethylbilane. Reaction R00084 (hemC), as in step 5 of reaction sequence 3.
Step 5: Hydroxymethylbilane <=> Uroporphyrinogen III. Reaction R03165 (NYR30_04820), as in step 6 of reaction sequence 3.
Step 6: Uroporphyrinogen III <=> Precorrin 2. 2 S-Adenosyl-L-methionine + Uroporphyrinogen III <=> 2 S-Adenosyl-L-homocysteine + Precorrin 2 (R03194, EC 2.1.1.107). Catalysed by uroporphyrin-III C-methyltransferase / precorrin-2 dehydrogenase / sirohydrochlorin ferrochelatase: cysG (NYR30_12555); uroporphyrin-III C-methyltransferase: NYR30_04825.
Step 7: Precorrin 2 <=> Sirohydrochlorin. Precorrin 2 + NAD+ <=> Sirohydrochlorin + NADH + H+ (R03947, EC 1.3.1.76). Catalysed by uroporphyrin-III C-methyltransferase / precorrin-2 dehydrogenase / sirohydrochlorin ferrochelatase: cysG.
Step 8: Sirohydrochlorin <=> Siroheme. Siroheme + 2 H+ <=> Fe2+ + Sirohydrochlorin (R02864, EC 4.99.1.4). Catalysed by uroporphyrin-III C-methyltransferase / precorrin-2 dehydrogenase / sirohydrochlorin ferrochelatase: cysG.

Reaction sequence 7
Step 1: Phosphoenolpyruvate + D-Erythrose 4-phosphate <=> 2-Dehydro-3-deoxy-D-arabino-heptonate 7-phosphate. Phosphoenolpyruvate + D-Erythrose 4-phosphate + H2O <=> 2-Dehydro-3-deoxy-D-arabino-heptonate 7-phosphate + Orthophosphate (R01826, EC 2.5.1.54). Catalysed by 3-deoxy-7-phosphoheptulonate synthase: NYR30_05815, aroG (NYR30_05875).
Step 2: 2-Dehydro-3-deoxy-D-arabino-heptonate 7-phosphate <=> 3-Dehydroquinate. 2-Dehydro-3-deoxy-D-arabino-heptonate 7-phosphate <=> 3-Dehydroquinate + Orthophosphate (R03083, EC 4.2.3.4). Catalysed by 3-dehydroquinate synthase: aroB (NYR30_10390).
Step 3: 3-Dehydroquinate <=> 3-Dehydroshikimate. 3-Dehydroquinate <=> 3-Dehydroshikimate + H2O (R03084, EC 4.2.1.10). Catalysed by 3-dehydroquinate dehydratase II: aroQ (NYR30_10270).
Step 4: 3-Dehydroshikimate <=> Shikimate. Shikimate + NADP+ <=> 3-Dehydroshikimate + NADPH + H+ (R02413, EC 1.1.1.25). Catalysed by shikimate dehydrogenase: NYR30_12255, aroE (NYR30_12325).
Step 5: Shikimate <=> Shikimate 3-phosphate. ATP + Shikimate <=> ADP + Shikimate 3-phosphate (R02412, EC 2.7.1.71). Catalysed by shikimate kinase: aroK (NYR30_10395).
Step 6: Shikimate 3-phosphate <=> 5-O-(1-Carboxyvinyl)-3-phosphoshikimate. Phosphoenolpyruvate + Shikimate 3-phosphate <=> Orthophosphate + 5-O-(1-Carboxyvinyl)-3-phosphoshikimate (R03460, EC 2.5.1.19). Catalysed by 3-phosphoshikimate 1-carboxyvinyltransferase: aroA (NYR30_02965).
Step 7: 5-O-(1-Carboxyvinyl)-3-phosphoshikimate <=> Chorismate. 5-O-(1-Carboxyvinyl)-3-phosphoshikimate <=> Chorismate + Orthophosphate (R01714, EC 4.2.3.5). Catalysed by chorismate synthase: aroC (NYR30_08665).

Reaction sequence 8
Step 1: Chorismate <=> Anthranilate. Chorismate + Ammonia <=> Anthranilate + Pyruvate + H2O (R00985, EC 4.1.3.27). Catalysed by anthranilate synthase component I: trpE (NYR30_05325); anthranilate synthase component II: NYR30_05320. Alternatively: Chorismate + L-Glutamine <=> Anthranilate + Pyruvate + L-Glutamate (R00986, EC 4.1.3.27). Catalysed by anthranilate synthase component I: trpE; anthranilate synthase component II: NYR30_05320.
Step 2: Anthranilate <=> N-(5-Phospho-D-ribosyl)anthranilate. N-(5-Phospho-D-ribosyl)anthranilate + Diphosphate <=> Anthranilate + 5-Phospho-alpha-D-ribose 1-diphosphate (R01073, EC 2.4.2.18). Catalysed by anthranilate phosphoribosyltransferase: trpD (NYR30_05315).
Step 3: N-(5-Phospho-D-ribosyl)anthranilate <=> 1-(2-Carboxyphenylamino)-1-deoxy-D-ribulose 5-phosphate (R03509, EC 5.3.1.24). Catalysed by indole-3-glycerol phosphate synthase / phosphoribosylanthranilate isomerase: trpCF (NYR30_05310).
Step 4: 1-(2-Carboxyphenylamino)-1-deoxy-D-ribulose 5-phosphate <=> Indoleglycerol phosphate. 1-(2-Carboxyphenylamino)-1-deoxy-D-ribulose 5-phosphate <=> Indoleglycerol phosphate + CO2 + H2O (R03508, EC 4.1.1.48). Catalysed by indole-3-glycerol phosphate synthase / phosphoribosylanthranilate isomerase: trpCF.
Step 5: Indoleglycerol phosphate <=> L-Tryptophan. L-Serine + Indoleglycerol phosphate <=> L-Tryptophan + D-Glyceraldehyde 3-phosphate + H2O (R02722, EC 4.2.1.20). Catalysed by tryptophan synthase alpha chain: trpA (NYR30_05300); tryptophan synthase beta chain: trpB (NYR30_05305).

Reaction sequence 9
Step 1: L-Aspartate <=> 4-Phospho-L-aspartate. ATP + L-Aspartate <=> ADP + 4-Phospho-L-aspartate (R00480, EC 2.7.2.4). Catalysed by aspartate kinase: lysC (NYR30_04780); bifunctional aspartokinase / homoserine dehydrogenase 1: thrA (NYR30_02350); bifunctional aspartokinase / homoserine dehydrogenase 2: metL (NYR30_01415).
Step 2: 4-Phospho-L-aspartate <=> L-Aspartate 4-semialdehyde. L-Aspartate 4-semialdehyde + Orthophosphate + NADP+ <=> 4-Phospho-L-aspartate + NADPH + H+ (R02291, EC 1.2.1.11). Catalysed by aspartate-semialdehyde dehydrogenase: asd (NYR30_00805).
Step 3: L-Aspartate 4-semialdehyde <=> L-Homoserine. L-Homoserine + NAD+ <=> L-Aspartate 4-semialdehyde + NADH + H+ (R01773, EC 1.1.1.3). Catalysed by bifunctional aspartokinase / homoserine dehydrogenase 1: thrA; bifunctional aspartokinase / homoserine dehydrogenase 2: metL. Alternatively: L-Homoserine + NADP+ <=> L-Aspartate 4-semialdehyde + NADPH + H+ (R01775, EC 1.1.1.3). Catalysed by bifunctional aspartokinase / homoserine dehydrogenase 1: thrA; bifunctional aspartokinase / homoserine dehydrogenase 2: metL.
Step 4: L-Homoserine <=> O-Phospho-L-homoserine. ATP + L-Homoserine <=> ADP + O-Phospho-L-homoserine (R01771, EC 2.7.1.39). Catalysed by homoserine kinase: thrB (NYR30_02355).
Step 5: O-Phospho-L-homoserine <=> L-Threonine. O-Phospho-L-homoserine + H2O <=> L-Threonine + Orthophosphate (R01466, EC 4.2.3.1). Catalysed by threonine synthase: thrC (NYR30_02360).

Reaction sequence 10
Step 1: 3-Methyl-2-oxobutanoic acid + Acetyl-CoA <=> alpha-Isopropylmalate. alpha-Isopropylmalate + CoA <=> Acetyl-CoA + 3-Methyl-2-oxobutanoic acid + H2O (R01213, EC 2.3.3.13). Catalysed by 2-isopropylmalate synthase: leuA (NYR30_02305).
Step 2: alpha-Isopropylmalate <=> (2R,3S)-3-Isopropylmalate. alpha-Isopropylmalate <=> 2-Isopropylmaleate + H2O (R03968, EC 4.2.1.33). Catalysed by 3-isopropylmalate/(R)-2-methylmalate dehydratase large subunit: leuC (NYR30_02315); 3-isopropylmalate/(R)-2-methylmalate dehydratase small subunit: leuD (NYR30_02320). Then: (2R,3S)-3-Isopropylmalate <=> 2-Isopropylmaleate + H2O (R04001, EC 4.2.1.33). Catalysed by 3-isopropylmalate/(R)-2-methylmalate dehydratase large subunit: leuC; 3-isopropylmalate/(R)-2-methylmalate dehydratase small subunit: leuD.
Step 3: (2R,3S)-3-Isopropylmalate => 4-Methyl-2-oxopentanoate. (2R,3S)-3-Isopropylmalate + NAD+ <=> (2S)-2-Isopropyl-3-oxosuccinate + NADH + H+ (R04426, EC 1.1.1.85). Catalysed by 3-isopropylmalate dehydrogenase: leuB (NYR30_02310). Then: 4-Methyl-2-oxopentanoate + CO2 <=> (2S)-2-Isopropyl-3-oxosuccinate (R01652). Non-enzymatic.

Reaction sequence 11
Step 1: L-Serine <=> O-Acetyl-L-serine. L-Serine + Acetyl-CoA <=> O-Acetyl-L-serine + CoA (R00586, EC 2.3.1.30). Catalysed by serine O-acetyltransferase: cysE (NYR30_11260).
Step 2: O-Acetyl-L-serine + Hydrogen sulfide <=> L-Cysteine. O-Acetyl-L-serine + Hydrogen sulfide <=> L-Cysteine + Acetate (R00897, EC 2.5.1.47). Catalysed by cysteine synthase: cysK (NYR30_08965).

Reaction sequence 12
Step 1: Chorismate <=> 4-Hydroxybenzoate. 4-Hydroxybenzoate + Pyruvate <=> Chorismate (R01302, EC 4.1.3.40). Catalysed by chorismate lyase: NYR30_10495.
Step 2: 4-Hydroxybenzoate + all-trans-Polyprenyl diphosphate <=> 4-Hydroxy-3-polyprenylbenzoate. all-trans-Polyprenyl diphosphate + 4-Hydroxybenzoate <=> 4-Hydroxy-3-polyprenylbenzoate + Diphosphate (R05000, EC 2.5.1.39). Catalysed by 4-hydroxybenzoate polyprenyltransferase: ubiA (NYR30_13160).
Step 3: 4-Hydroxy-3-polyprenylbenzoate <=> 2-Polyprenylphenol. 2-Polyprenylphenol + CO2 <=> 4-Hydroxy-3-polyprenylbenzoate (R04985, EC 4.1.1.98). Catalysed by 4-hydroxy-3-polyprenylbenzoate decarboxylase: ubiD (NYR30_09580).
Step 4: 2-Polyprenylphenol <=> 2-Polyprenyl-6-hydroxyphenol. 2-Polyprenylphenol + NADPH + H+ + Oxygen <=> 2-Polyprenyl-6-hydroxyphenol + NADP+ + H2O (R08768, EC 1.14.13.240). Catalysed by 2-polyprenylphenol 6-hydroxylase: NYR30_01505.
Step 5: 2-Polyprenyl-6-hydroxyphenol <=> 2-Polyprenyl-6-methoxyphenol. 2-Polyprenyl-6-hydroxyphenol + S-Adenosyl-L-methionine <=> 2-Polyprenyl-6-methoxyphenol + S-Adenosyl-L-homocysteine (R08769, EC 2.1.1.222). Catalysed by 2-polyprenyl-6-hydroxyphenyl methylase / 3-demethylubiquinone-9 3-methyltransferase: ubiG (NYR30_07135).
Step 6: 2-Polyprenyl-6-methoxyphenol <=> 2-Methoxy-6-all-trans-polyprenyl-1,4-benzoquinol. 2-Polyprenyl-6-methoxyphenol + Oxygen <=> 2-Methoxy-6-all-trans-polyprenyl-1,4-benzoquinol + H2O (R12658, EC 1.14.13.-). Catalysed by 2-octaprenyl-6-methoxyphenol hydroxylase: ubiH (NYR30_01500).
Step 7: 2-Methoxy-6-all-trans-polyprenyl-1,4-benzoquinol <=> 5-Methoxy-2-methyl-3-(all-trans-polyprenyl)benzene-1,4-diol. S-Adenosyl-L-methionine + 2-Methoxy-6-all-trans-polyprenyl-1,4-benzoquinol <=> S-Adenosyl-L-homocysteine + 5-Methoxy-2-methyl-3-(all-trans-polyprenyl)benzene-1,4-diol (R09737, EC 2.1.1.201). Catalysed by demethylmenaquinone methyltransferase / 2-methoxy-6-polyprenyl-1,4-benzoquinol methylase: ubiE.
Step 8: 5-Methoxy-2-methyl-3-(all-trans-polyprenyl)benzene-1,4-diol <=> 3-Demethylubiquinol. 5-Methoxy-2-methyl-3-(all-trans-polyprenyl)benzene-1,4-diol + Reduced acceptor + Oxygen <=> 3-Demethylubiquinol + Acceptor + H2O (R12067, EC 1.14.99.60). Catalysed by 3-demethoxyubiquinol 3-hydroxylase: NYR30_07700.
Step 9: 3-Demethylubiquinol <=> Ubiquinol. S-Adenosyl-L-methionine + 3-Demethylubiquinol <=> S-Adenosyl-L-homocysteine + Ubiquinol (R12657, EC 2.1.1.64). Catalysed by 2-polyprenyl-6-hydroxyphenyl methylase / 3-demethylubiquinone-9 3-methyltransferase: ubiG.

Reaction sequence 13 (genes listed for only part of it)
Step 1: D-Glyceraldehyde 3-phosphate + Pyruvate <=> 1-Deoxy-D-xylulose 5-phosphate. Pyruvate + D-Glyceraldehyde 3-phosphate <=> 1-Deoxy-D-xylulose 5-phosphate + CO2 (R05636, EC 2.2.1.7). Catalysed by 1-deoxy-D-xylulose-5-phosphate synthase: dxs (NYR30_05245).
Step 2: 1-Deoxy-D-xylulose 5-phosphate <=> 2-C-Methyl-D-erythritol 4-phosphate. 2-C-Methyl-D-erythritol 4-phosphate + NADP+ <=> 1-Deoxy-D-xylulose 5-phosphate + NADPH + H+ (R05688, EC 1.1.1.267). Catalysed by 1-deoxy-D-xylulose-5-phosphate reductoisomerase: ispC (NYR30_09415).
Step 3: 2-C-Methyl-D-erythritol 4-phosphate <=> 4-(Cytidine 5'-diphospho)-2-C-methyl-D-erythritol. 2-C-Methyl-D-erythritol 4-phosphate + CTP <=> 4-(Cytidine 5'-diphospho)-2-C-methyl-D-erythritol + Diphosphate (R05633, EC 2.7.7.60). Catalysed by 2-C-methyl-D-erythritol 4-phosphate cytidylyltransferase: ispD (NYR30_12385).
Step 4: 4-(Cytidine 5'-diphospho)-2-C-methyl-D-erythritol <=> 2-Phospho-4-(cytidine 5'-diphospho)-2-C-methyl-D-erythritol. 4-(Cytidine 5'-diphospho)-2-C-methyl-D-erythritol + ATP <=> 2-Phospho-4-(cytidine 5'-diphospho)-2-C-methyl-D-erythritol + ADP (R05634, EC 2.7.1.148). Catalysed by 4-diphosphocytidyl-2-C-methyl-D-erythritol kinase: ispE (NYR30_05970).
Step 5: 2-Phospho-4-(cytidine 5'-diphospho)-2-C-methyl-D-erythritol <=> 2-C-Methyl-D-erythritol 2,4-cyclodiphosphate. 2-Phospho-4-(cytidine 5'-diphospho)-2-C-methyl-D-erythritol <=> 2-C-Methyl-D-erythritol 2,4-cyclodiphosphate + CMP (R05637, EC 4.6.1.12). Catalysed by 2-C-methyl-D-erythritol 2,4-cyclodiphosphate synthase: ispF (NYR30_12390).
Step 6: 2-C-Methyl-D-erythritol 2,4-cyclodiphosphate <=> 1-Hydroxy-2-methyl-2-butenyl 4-diphosphate. 2-C-Methyl-D-erythritol 2,4-cyclodiphosphate + 2 Reduced ferredoxin <=> 1-Hydroxy-2-methyl-2-butenyl 4-diphosphate + H2O + 2 Oxidized ferredoxin (R08689, EC 1.17.7.1). Catalysed by (E)-4-hydroxy-3-methylbut-2-enyl-diphosphate synthase: ispG (NYR30_03285). Alternatively: 1-Hydroxy-2-methyl-2-butenyl 4-diphosphate + H2O + Oxidized flavodoxin <=> 2-C-Methyl-D-erythritol 2,4-cyclodiphosphate + Reduced flavodoxin (R10859, EC 1.17.7.3). Catalysed by (E)-4-hydroxy-3-methylbut-2-enyl-diphosphate synthase: ispG.
Step 7: 1-Hydroxy-2-methyl-2-butenyl 4-diphosphate <=> Isopentenyl diphosphate. 1-Hydroxy-2-methyl-2-butenyl 4-diphosphate + 2 Reduced ferredoxin + 2 H+ <=> Isopentenyl diphosphate + 2 Oxidized ferredoxin + H2O (R05884, EC 1.17.7.4). Catalysed by 4-hydroxy-3-methylbut-2-en-1-yl diphosphate reductase: ispH (NYR30_13320).
Step 8: Isopentenyl diphosphate <=> Dimethylallyl diphosphate. Reaction R01123. No gene is listed for this step.

Reaction sequence 14 (genes listed for only part of it)
Step 1: L-Aspartate <=> 4-Phospho-L-aspartate. Reaction R00480 (lysC, thrA, metL), as in step 1 of reaction sequence 9.
Step 2: 4-Phospho-L-aspartate <=> L-Aspartate 4-semialdehyde. Reaction R02291 (asd), as in step 2 of reaction sequence 9.
Step 3: L-Aspartate 4-semialdehyde <=> (2S,4S)-4-Hydroxy-2,3,4,5-tetrahydrodipicolinate. L-Aspartate 4-semialdehyde + Pyruvate <=> (2S,4S)-4-Hydroxy-2,3,4,5-tetrahydrodipicolinate + H2O (R10147, EC 4.3.3.7). Catalysed by 4-hydroxy-tetrahydrodipicolinate synthase: dapA (NYR30_09175).
Step 4: (2S,4S)-4-Hydroxy-2,3,4,5-tetrahydrodipicolinate <=> 2,3,4,5-Tetrahydrodipicolinate. 2,3,4,5-Tetrahydrodipicolinate + NAD+ + H2O <=> (2S,4S)-4-Hydroxy-2,3,4,5-tetrahydrodipicolinate + NADH + H+ (R04198, EC 1.17.1.8). Catalysed by 4-hydroxy-tetrahydrodipicolinate reductase: dapB (NYR30_02130). Alternatively: 2,3,4,5-Tetrahydrodipicolinate + NADP+ + H2O <=> (2S,4S)-4-Hydroxy-2,3,4,5-tetrahydrodipicolinate + NADPH + H+ (R04199, EC 1.17.1.8). Catalysed by 4-hydroxy-tetrahydrodipicolinate reductase: dapB.
Step 5: 2,3,4,5-Tetrahydrodipicolinate <=> LL-2,6-Diaminoheptanedioate. Reaction R07613. No gene is listed for this step.
Step 6: LL-2,6-Diaminoheptanedioate <=> meso-2,6-Diaminoheptanedioate (R02735, EC 5.1.1.7). Catalysed by diaminopimelate epimerase: dapF (NYR30_09480).
Step 7: meso-2,6-Diaminoheptanedioate <=> L-Lysine. meso-2,6-Diaminoheptanedioate <=> L-Lysine + CO2 (R00451, EC 4.1.1.20). Catalysed by diaminopimelate decarboxylase: lysA (NYR30_00935).

Reaction sequence 15 (genes listed for only part of it)
Step 1: Ammonia <=> L-Glutamine. ATP + L-Glutamate + Ammonia <=> ADP + Orthophosphate + L-Glutamine (R00253, EC 6.3.1.2). Catalysed by glutamine synthetase: glnA (NYR30_09245).
Step 2: L-Glutamine <=> Carbamoyl phosphate. 2 ATP + L-Glutamine + HCO3- + H2O <=> 2 ADP + Orthophosphate + L-Glutamate + Carbamoyl phosphate (R00575, EC 6.3.5.5). Catalysed by carbamoyl-phosphate synthase large subunit: carB (NYR30_01285); carbamoyl-phosphate synthase small subunit: carA (NYR30_01290).
Step 3: Carbamoyl phosphate <=> L-Citrulline. Carbamoyl phosphate + L-Ornithine <=> Orthophosphate + L-Citrulline (R01398, EC 2.1.3.3). Catalysed by ornithine carbamoyltransferase: argF (NYR30_11410).
Step 4: L-Citrulline <=> N-(L-Arginino)succinate. ATP + L-Citrulline + L-Aspartate <=> AMP + Diphosphate + N-(L-Arginino)succinate (R01954, EC 6.3.4.5). Catalysed by argininosuccinate synthase: argG (NYR30_02150).
Step 5: N-(L-Arginino)succinate <=> L-Arginine. N-(L-Arginino)succinate <=> Fumarate + L-Arginine (R01086, EC 4.3.2.1). Catalysed by argininosuccinate lyase: argH (NYR30_12125).
Step 6: L-Arginine <=> CO2 + Ammonia. Reaction R13308. No gene is listed for this step.

Reaction sequence 16 (genes listed for only part of it)
Step 1: Acetyl-CoA + Oxaloacetate <=> Citrate. Citrate + CoA <=> Acetyl-CoA + H2O + Oxaloacetate (R00351, EC 2.3.3.1). Catalysed by citrate synthase: NYR30_03430.
Step 2: Citrate <=> cis-Aconitate. Citrate <=> cis-Aconitate + H2O (R01325, EC 4.2.1.3). Catalysed by aconitate hydratase 2 / 2-methylisocitrate dehydratase: acnB (NYR30_02370).
Step 3: cis-Aconitate <=> Isocitrate. Isocitrate <=> cis-Aconitate + H2O (R01900, EC 4.2.1.3). Catalysed by aconitate hydratase 2 / 2-methylisocitrate dehydratase: acnB.
Step 4: Isocitrate <=> Glyoxylate. Reaction R00479. No gene is listed for this step.
Step 5: Acetyl-CoA + Glyoxylate => (S)-Malate. Reaction R00472 or R00473 then R10612. No gene is listed for this step.
Step 6: (S)-Malate <=> Oxaloacetate. (S)-Malate + NAD+ <=> Oxaloacetate + NADH + H+ (R00342, EC 1.1.1.37). Catalysed by malate dehydrogenase: mdh (NYR30_06565).

Reaction sequence 17
Step 1: Chorismate <=> Prephenate (R01715, EC 5.4.99.5). Catalysed by chorismate mutase / prephenate dehydratase: pheA (NYR30_00120); chorismate mutase / prephenate dehydrogenase: tyrA (NYR30_05820).
Step 2: Prephenate <=> Phenylpyruvate. Prephenate <=> Phenylpyruvate + H2O + CO2 (R01373, EC 4.2.1.51). Catalysed by chorismate mutase / prephenate dehydratase: pheA.
Step 3: Phenylpyruvate <=> L-Phenylalanine. L-Phenylalanine + 2-Oxoglutarate <=> Phenylpyruvate + L-Glutamate (R00694, EC 2.6.1.1, 2.6.1.9). Catalysed by aspartate aminotransferase: NYR30_04875; histidinol-phosphate aminotransferase: hisC.

Reaction sequence 18 (genes listed for only part of it)
Step 1: D-Glucose 1-phosphate <=> ADP-glucose. ATP + D-Glucose 1-phosphate <=> Diphosphate + ADP-glucose (R00948, EC 2.7.7.27). Catalysed by glucose-1-phosphate adenylyltransferase: glgC (NYR30_05500).
Step 2: ADP-glucose <=> Amylose. ADP-glucose + Amylose <=> ADP + Amylose (R02421, EC 2.4.1.21). Catalysed by starch synthase: glgA (NYR30_05495).
Step 3: Amylose <=> Starch (R02110, EC 2.4.1.18). Catalysed by 1,4-alpha-glucan branching enzyme: glgB (NYR30_05510).
Step 4: Starch <=> Maltodextrin. Reaction R11261. No gene is listed for this step.
Step 5: Maltodextrin <=> 1-alpha-D-[(1->4)-alpha-D-Glucosyl](n-1)-alpha-D-glucopyranoside. Reaction R01824. No gene is listed for this step.
Step 6: 1-alpha-D-[(1->4)-alpha-D-Glucosyl](n-1)-alpha-D-glucopyranoside <=> alpha,alpha-Trehalose. Reaction R11256. No gene is listed for this step.

Reaction sequence 19 (genes listed for only part of it)
Step 1: Dimethylallyl diphosphate + Isopentenyl diphosphate <=> Geranyl diphosphate. Dimethylallyl diphosphate + Isopentenyl diphosphate <=> Diphosphate + Geranyl diphosphate (R01658, EC 2.5.1.1). Catalysed by farnesyl diphosphate synthase: ispA (NYR30_05250).
Step 2: Geranyl diphosphate + Isopentenyl diphosphate <=> trans,trans-Farnesyl diphosphate. Geranyl diphosphate + Isopentenyl diphosphate <=> Diphosphate + trans,trans-Farnesyl diphosphate (R02003, EC 2.5.1.10). Catalysed by farnesyl diphosphate synthase: ispA.
Step 3: trans,trans-Farnesyl diphosphate + Isopentenyl diphosphate <=> Geranylgeranyl diphosphate. Reaction R02061. No gene is listed for this step.

Further reactions
- 3-Oxo-OPC8-CoA <=> OPC6-CoA. OPC6-CoA + Acetyl-CoA <=> CoA + 3-Oxo-OPC8-CoA (R07891, EC 2.3.1.16). Catalysed by acetyl-CoA acyltransferase: NYR30_10315.
- 3-Oxo-OPC6-CoA <=> OPC4-CoA. OPC4-CoA + Acetyl-CoA <=> CoA + 3-Oxo-OPC6-CoA (R07895, EC 2.3.1.16). Catalysed by acetyl-CoA acyltransferase: NYR30_10315.
- 3-Oxo-OPC4-CoA <=> (+)-7-Isojasmonic acid CoA. (+)-7-Isojasmonic acid CoA + Acetyl-CoA <=> CoA + 3-Oxo-OPC4-CoA (R07899, EC 2.3.1.16). Catalysed by acetyl-CoA acyltransferase: NYR30_10315.
- Acetyl-CoA <=> Acetoacetyl-CoA. 2 Acetyl-CoA <=> CoA + Acetoacetyl-CoA (R00238, EC 2.3.1.16). Catalysed by acetyl-CoA acyltransferase: NYR30_10315.
- 2-Phosphoglycolate <=> Glycolate. 2-Phosphoglycolate + H2O <=> Glycolate + Orthophosphate (R01334, EC 3.1.3.18). Catalysed by phosphoglycolate phosphatase: NYR30_00180.
- Hydrogen peroxide <=> Oxygen. 2 Hydrogen peroxide <=> Oxygen + 2 H2O (R00009, EC 1.11.1.6). Catalysed by catalase: NYR30_01280.
- Glycine <=> L-Serine. 5,10-Methylenetetrahydrofolate + Glycine + H2O <=> Tetrahydrofolate + L-Serine (R00945, EC 2.1.2.1). Catalysed by glycine hydroxymethyltransferase: NYR30_02230.
- Hydroxypyruvate <=> D-Glycerate. D-Glycerate + NAD+ <=> Hydroxypyruvate + NADH + H+ (R01388, EC 1.1.1.29, 1.1.1.81). Catalysed by glycerate dehydrogenase: NYR30_05895; glyoxylate/hydroxypyruvate/2-ketogluconate reductase: NYR30_10170.
- Hydroxypyruvate <=> D-Glycerate. D-Glycerate + NADP+ <=> Hydroxypyruvate + NADPH + H+ (R01392, EC 1.1.1.79, 1.1.1.81). Catalysed by glyoxylate/hydroxypyruvate/2-ketogluconate reductase: NYR30_10170.
- Glycine <=> Ammonia. Glycine + Tetrahydrofolate + NAD+ <=> 5,10-Methylenetetrahydrofolate + Ammonia + CO2 + NADH + H+ (R01221, EC 1.4.1.27). Catalysed by dihydrolipoyl dehydrogenase: lpdA (NYR30_03835).
- D-Fructose 6-phosphate <=> D-Mannose 6-phosphate. D-Mannose 6-phosphate <=> D-Fructose 6-phosphate (R00772, EC 5.3.1.8). Catalysed by mannose-6-phosphate isomerase: manA (NYR30_02070); mannose-1-phosphate guanylyltransferase / mannose-6-phosphate isomerase: NYR30_03980.
- D-Mannose 6-phosphate <=> D-Mannose 1-phosphate (R01818, EC 5.4.2.8). Catalysed by phosphomannomutase: NYR30_00825.
- D-Mannose 1-phosphate <=> GDP-mannose. GTP + D-Mannose 1-phosphate <=> Diphosphate + GDP-mannose (R00885, EC 2.7.7.13). Catalysed by mannose-1-phosphate guanylyltransferase / mannose-6-phosphate isomerase: NYR30_03980.
- Anthraniloyl-CoA <=> 2-Methylquinolin-4-ol. Anthraniloyl-CoA + 2 Malonyl-CoA <=> 2-Methylquinolin-4-ol + 3 CO2 + 3 CoA (R12049, EC 2.3.1.-). Catalysed by acyl carrier protein: acpP (NYR30_11130), NYR30_11905, NYR30_11910.
- Indoleglycerol phosphate <=> Indole. Indoleglycerol phosphate <=> Indole + D-Glyceraldehyde 3-phosphate (R02340, EC 4.2.1.20). Catalysed by tryptophan synthase alpha chain: trpA; tryptophan synthase beta chain: trpB.
- L-Methionine <=> S-Adenosyl-L-methionine. Orthophosphate + Diphosphate + S-Adenosyl-L-methionine <=> ATP + L-Methionine + H2O (R00177, EC 2.5.1.6). Catalysed by S-adenosylmethionine synthetase: metK (NYR30_08820).
- dTDP-glucose <=> dTDP-4-oxo-6-deoxy-D-glucose. dTDP-glucose <=> dTDP-4-oxo-6-deoxy-D-glucose + H2O (R06513, EC 4.2.1.46). Catalysed by dTDP-glucose 4,6-dehydratase: rfbB (NYR30_04030).

This pathway is Biosynthesis of secondary metabolites - Gallibacterium salpingitidis.
KEGG pathway gss01110
Class: Pathway map
